Organism: Bos taurus
Category: Metabolite Pathway / Metabolic
Propagated by homology from SMP0034722

Description
A triglyceride (TG, triacylglycerol, TAG, or triacylglyceride) is an ester derived from glycerol and three fatty acids. Triglycerides are the main constituents of body fat in humans and other animals, as well as vegetable fat. They are also present in the blood to enable the bidirectional transference of adipose fat and blood glucose from the liver, and are a major component of human skin oils (Wikipedia). De novo biosynthesis of triglycerides is also known as the phosphatidic acid pathway, and it is mainly associated with the liver and adipose tissue. All membrane-localized enzymes are coloured dark green in the image. First, dihydroxyacetone phosphate (or glycerone phosphate) from glycolysis is used by the cytosolic enzyme glycerol-3-phosphate dehydrogenase [NAD(+)] to synthesize sn-glycerol 3-phosphate. Second, the mitochondrial outer membrane enzyme glycerol-3-phosphate acyltransferase esterifies an acyl-group to the sn-1 position of sn-glycerol 3-phosphate to form 1-acyl-sn-glycerol 3-phosphate (lysophosphatidic acid or LPA). The next three steps are localized to the endoplasmic reticulum membrane. The enzyme 1-acyl-sn-glycerol-3-phosphate acyltransferase converts LPA into phosphatidic acid (1,2-diacyl-sn-glycerol 3-phosphate) by esterifying an acyl-group to the sn-2 position of the glycerol backbone. Next, magnesium-dependent phosphatidate phosphatase catalyzes the conversion of phosphatidic acid into diacylglycerol. Last, the enzyme diacylglycerol O-acyltransferase synthesizes triacylglycerol from diacylglycerol and a fatty acyl-CoA.

Proteins
Glycerol-3-phosphate dehydrogenase [NAD(+)], cytoplasmic (GPD1, Q5EA88); Dihydroxyacetone phosphate acyltransferase (GNPAT, A4IF87); Lipin 1 (LPIN1, E1BPE8); Diacylglycerol O-acyltransferase 1 (DGAT1, Q8MK44); 1-acyl-sn-glycerol-3-phosphate acyltransferase alpha (AGPAT1, Q95JH2)

Metabolites
Arachidonyl-CoA; Clupanodonoyl-CoA; Coenzyme A; DG(20:2(11Z,14Z)/20:4(5Z,8Z,11Z,14Z)/0:0); Dihydroxyacetone phosphate; Eicosadienoyl-CoA; Glycerol 3-phosphate; Hydrogen Ion; LPA(20:2(11Z,14Z)/0:0); NAD; NADH; PA(20:2(11Z,14Z)/20:4(5Z,8Z,11Z,14Z)); Phosphate; TG(20:2(11Z,14Z)/20:4(5Z,8Z,11Z,14Z)/22:5(7Z,10Z,13Z,16Z,19Z)); Water

Steps
1. NADH + Dihydroxyacetone phosphate + Hydrogen Ion => NAD + Glycerol 3-phosphate; catalysed by Glycerol-3-phosphate dehydrogenase [NAD(+)], cytoplasmic (GPD1)
2. Eicosadienoyl-CoA + Glycerol 3-phosphate => Coenzyme A + LPA(20:2(11Z,14Z)/0:0); catalysed by Dihydroxyacetone phosphate acyltransferase (GNPAT)
3. Transport: LPA(20:2(11Z,14Z)/0:0) [Mitochondrial Outer Membrane] => LPA(20:2(11Z,14Z)/0:0) [Endoplasmic Reticulum Membrane]
4. Arachidonyl-CoA + LPA(20:2(11Z,14Z)/0:0) => Coenzyme A + PA(20:2(11Z,14Z)/20:4(5Z,8Z,11Z,14Z)); catalysed by 1-acyl-sn-glycerol-3-phosphate acyltransferase alpha (AGPAT1)
5. Water + PA(20:2(11Z,14Z)/20:4(5Z,8Z,11Z,14Z)) => DG(20:2(11Z,14Z)/20:4(5Z,8Z,11Z,14Z)/0:0) + Phosphate; catalysed by Lipin 1 (LPIN1)
6. Clupanodonoyl-CoA + DG(20:2(11Z,14Z)/20:4(5Z,8Z,11Z,14Z)/0:0) => Coenzyme A + TG(20:2(11Z,14Z)/20:4(5Z,8Z,11Z,14Z)/22:5(7Z,10Z,13Z,16Z,19Z)); catalysed by Diacylglycerol O-acyltransferase 1 (DGAT1)

Linked pathways
Glycolysis via Dihydroxyacetone phosphate

References
PMID 8944226, PMID 16305752, PMID 11860120, PMID 19393038, PMID 11827942, PMID 12077321

Pathway: De Novo Triacylglycerol Biosynthesis TG(20:2(11Z,14Z)/20:4(5Z,8Z,11Z,14Z)/22:5(7Z,10Z,13Z,16Z,19Z)) (SMP0076521, PW077537)